Path2Models BMID000000141414: Carbon fixation in photosynthetic organisms
Organism: Legionella pneumophila serogroup 1 (strain 2300/99 Alcoy)
19 reactions and 30 genes.
The model assigns no subsystems; reactions are grouped by the KEGG pathway of their KEGG reaction, so a group may be only a fragment of its pathway. Arrows are two-way because the pipeline did not curate directions.

reaction | equation | compartment | EC | gene rule | PMID
MNXR2184_i: D-fructose-1,6-bisphosphate D-glyceraldehyde-3-phosphate-lyase (glycerone-phosphate-forming) | D-fructofuranose 1,6-bisphosphate(4-) ⇌ D-glyceraldehyde 3-phosphate + glycerone phosphate | intracellular | 4.1.2.13 | lpa_00720 or MetaCyc_GHRR_534_MONOMER | -
MNXR2549_i: D-glyceraldehyde-3-phosphate:NAD+ oxidoreductase (phosphorylating) | H(+) + NADH(2-) + 3-phosphonato-D-glyceroyl phosphate(4-) ⇌ D-glyceraldehyde 3-phosphate + NAD(+) + phosphate | intracellular | 1.2.1.12, 1.2.1.13, 1.2.1.59 | lpa_00210 or MetaCyc_GHRR_152_MONOMER | -
MNXR5115_i: D-glyceraldehyde-3-phosphate aldose-ketose-isomerase | glycerone phosphate ⇌ D-glyceraldehyde 3-phosphate | intracellular | 5.3.1.1 | lpa_04062 or MetaCyc_GHRR_2989_MONOMER | -
MNXR56324_i: Sedoheptulose-7-phosphate:D-glyceraldehyde-3-phosphate glycolaldehyde transferase | sedoheptulose 7-phosphate(2-) + D-glyceraldehyde 3-phosphate ⇌ D-xylulose 5-phosphate(2-) + D-ribose 5-phosphate | intracellular | 2.2.1.1 | lpa_00211 or MetaCyc_GHRR_153_MONOMER | -
MNXR55894_i: D-ribose-5-phosphate aldose-ketose-isomerase | D-ribulose 5-phosphate(2-) ⇌ D-ribose 5-phosphate | intracellular | 5.3.1.20, 5.3.1.6 | lpa_00141 or MetaCyc_GHRR_108_MONOMER | -
MNXR4653_i: D-Ribulose-5-phosphate 3-epimerase | D-xylulose 5-phosphate(2-) ⇌ D-ribulose 5-phosphate(2-) | intracellular | 5.1.3.1 | lpa_01042 or MetaCyc_GHRR_774_MONOMER | -
MNXR35646_i: D-Fructose 6-phosphate:D-glyceraldehyde-3-phosphate glycolaldehyde transferase | D-xylulose 5-phosphate(2-) + D-erythrose 4-phosphate(2-) ⇌ D-glyceraldehyde 3-phosphate + beta-D-fructofuranose 6-phosphate(2-) | intracellular | 2.2.1.1 | lpa_00211 or MetaCyc_GHRR_153_MONOMER | -
MNXR2550_i: D-glyceraldehyde-3-phosphate:NADP+ oxidoreductase (phosphorylating) | H(+) + 3-phosphonato-D-glyceroyl phosphate(4-) + NADPH ⇌ NADP(+) + D-glyceraldehyde 3-phosphate + phosphate | intracellular | 1.2.1.13, 1.2.1.59 | lpa_00210 | -
MNXR3471_i: (S)-Malate:NADP+ oxidoreductase(oxaloacetate-decarboxylating) | CO(2) + pyruvate + NADPH ⇌ NADP(+) + (S)-malate | intracellular | 1.1.1.38, 1.1.1.39, 1.1.1.40, 4.1.1.3 | lpa_01017 or MetaCyc_GHRR_760_MONOMER | -
MNXR3464_i: (S)-malate:NAD+ oxidoreductase | H(+) + NADH(2-) + oxaloacetate ⇌ NAD(+) + (S)-malate | intracellular | 1.1.1.299, 1.1.1.37, 1.1.1.38 | lpa_03369 or MetaCyc_GHRR_2490_MONOMER | -
MNXR3470_i: (S)-malate:NAD+ oxidoreductase (decarboxylating) | NAD(+) + (S)-malate ⇌ NADH(2-) + CO(2) + pyruvate | intracellular | 1.1.1.38, 1.1.1.39, 1.1.1.40, 4.1.1.3 | lpa_01911 or lpa_04355 or lpa_01017 or MetaCyc_GHRR_760_MONOMER or MetaCyc_GHRR_1393_MONOMER or MetaCyc_GHRR_3207_MONOMER | -
MNXR4381_i: phosphate:oxaloacetate carboxy-lyase (adding phosphate;phosphoenolpyruvate-forming) | H(+) + oxaloacetate + phosphate ⇌ CO(2) + H2O + phosphoenolpyruvate | intracellular | 4.1.1.31 | lpa_02324 | -
MNXR4383_i: ATP:oxaloacetate carboxy-lyase (transphosphorylating;phosphoenolpyruvate-forming) | CO(2) + ADP + phosphoenolpyruvate ⇌ ATP + oxaloacetate | intracellular | 4.1.1.49 | lpa_02324 or MetaCyc_GHRR_1719_MONOMER | -
MNXR32641_i: L-Aspartate:2-oxoglutarate aminotransferase | oxaloacetate + L-glutamate ⇌ 2-oxoglutarate + L-aspartate(1-) | intracellular | 2.6.1.1 | lpa_00114 or MetaCyc_GHRR_1565_MONOMER or MetaCyc_GHRR_2720_MONOMER or MetaCyc_GHRR_88_MONOMER | -
MNXR32635_i: L-Alanine:2-oxoglutarate aminotransferase | pyruvate + L-glutamate ⇌ 2-oxoglutarate + L-alanine zwitterion | intracellular | 2.6.1.2 | lpa_01395 or lpa_00114 | -
MNXR3468_i: (S)-malate:NADP+ oxidoreductase | H(+) + oxaloacetate + NADPH ⇌ NADP(+) + (S)-malate | intracellular | 1.1.1.299, 1.1.1.82 | lpa_03369 | -
MNXR39683_i: D-Fructose-1,6-bisphosphate 1-phosphohydrolase | H2O + D-fructofuranose 1,6-bisphosphate(4-) ⇌ beta-D-fructofuranose 6-phosphate(2-) + phosphate | intracellular | 3.1.3.11 | lpa_02768 | -
MNXR2186_i: Sedoheptulose 1,7-bisphosphate D-glyceraldehyde-3-phosphate-lyase | D-erythrose 4-phosphate(2-) + glycerone phosphate ⇌ sedoheptulose 1,7-bisphosphate(4-) | intracellular | 4.1.2.-, 4.1.2.13 | lpa_00720 | -
MNXR4189_i: ATP:3-phospho-D-glycerate 1-phosphotransferase | 3-phosphonato-D-glyceroyl phosphate(4-) + ADP ⇌ 3-phospho-D-glycerate + ATP | intracellular | 2.7.2.3 | lpa_00207 or MetaCyc_GHRR_151_MONOMER | -